AGORA2 Streptococcus agalactiae SS1218: Glycolysis/gluconeogenesis
Organism: Streptococcus agalactiae SS1218
31 reactions and 27 genes.

1. 6-phospho-beta-glucosidase, EC 3.2.1.86
   H2O + Salicin 6-phosphate -> 2-(Hydroxymethyl)phenol + D-Glucose 6-phosphate  (cytosol)
   Genes: QZ03_RS03435

2. alpha-D-Glucose 6-phosphate ketol-isomerase, EC 5.3.1.9
   D-Glucose 6-phosphate <-> beta-D-glucose 6-phosphate  (cytosol)
   Genes: QZ03_RS00805

3. beta-D-Glucose 6-phosphate ketol-isomerase, EC 5.3.1.9
   beta-D-glucose 6-phosphate <-> D-Fructose 6-phosphate  (cytosol)
   Genes: QZ03_RS00805

4. Phosphofructokinase, EC 2.7.1.11
   ATP + D-Fructose 6-phosphate -> ADP + D-Fructose 1,6-bisphosphate + H+  (cytosol)
   Genes: 1266068.3.831_22.peg

5. Fructose-Bisphosphate Aldolase, EC 4.1.2.13
   D-Fructose 1,6-bisphosphate <-> Dihydroxyacetone phosphate + Glyceraldehyde 3-phosphate  (cytosol)
   Genes: 1266068.3.281_5.peg

6. Triose-Phosphate Isomerase, EC 5.3.1.1
   Dihydroxyacetone phosphate <-> Glyceraldehyde 3-phosphate  (cytosol)
   Genes: 1266068.3.671_45.peg

7. glyceraldehyde-3-phosphate dehydrogenase (NADP+) irreversible
   Glyceraldehyde 3-phosphate + H2O + NADP+ -> 3-Phospho-D-glycerate + 2 H+ + NADPH  (cytosol)
   Genes: QZ03_RS03585

8. Phosphoglycerate Kinase, EC 2.7.2.3
   3-Phospho-D-glycerate + ATP <-> 3-Phospho-D-glyceroyl phosphate + ADP  (cytosol)
   Genes: 1266068.3.1558_30.peg

9. Glyceraldehyde-3-Phosphate Dehydrogenase, EC 1.2.1.12, 1.2.1.59
   Glyceraldehyde 3-phosphate + NAD+ + phosphate <-> 3-Phospho-D-glyceroyl phosphate + H+ + NADH  (cytosol)

10. D-Glyceraldehyde-3-phosphate:NADP+ oxidoreductase(phosphorylating), EC 1.2.1.13, 1.2.1.59
   Glyceraldehyde 3-phosphate + NADP+ + phosphate <-> 3-Phospho-D-glyceroyl phosphate + H+ + NADPH  (cytosol)
   Genes: 1266068.3.733_12.peg

11. Phosphoglycerate Mutase, EC 5.4.2.1, 5.4.2.11, 5.4.2.12
   D-Glycerate 2-phosphate <-> 3-Phospho-D-glycerate  (cytosol)
   Genes: 1266068.3.672_33.peg

12. Fructose-Bisphosphatase, EC 3.1.3.11
   D-Fructose 1,6-bisphosphate + H2O -> D-Fructose 6-phosphate + phosphate  (cytosol)
   Genes: 1266068.3.524_9.peg

13. Glucose-6-Phosphate Isomerase, EC 5.3.1.9
   D-Glucose 6-phosphate <-> D-Fructose 6-phosphate  (cytosol)
   Genes: 1266068.3.160_27.peg

14. Phosphoglucomutase, EC 5.4.2.2, 5.4.2.5, 5.4.2.8
   D-Glucose 1-phosphate <-> D-Glucose 6-phosphate  (cytosol)
   Genes: QZ03_RS04560

15. Salicin 6 phosphate glucohydrolase, EC 3.2.1.86
   H2O + Salicin 6-phosphate -> 2-(Hydroxymethyl)phenol + beta-D-glucose 6-phosphate  (cytosol)
   Genes: QZ03_RS03435

16. Arbutin 6-phosphate glucohydrolase, EC 3.2.1.86
   Arbutin 6-phosphate + H2O -> D-Glucose 6-phosphate + Hydroquinone  (cytosol)
   Genes: QZ03_RS03435

17. Arbutin 6-phosphate glucohydrolase, EC 3.2.1.86
   Arbutin 6-phosphate + H2O -> beta-D-glucose 6-phosphate + Hydroquinone  (cytosol)
   Genes: QZ03_RS03435

18. Acetyl Coenzyme A Synthetase, EC 6.2.1.1
   Acetate + ATP + CoA -> Acetyl-CoA + AMP + Diphosphate  (cytosol)

19. pyruvate dehydrogenase (dihydrolipoamide) reversible, EC 2.3.1.12
   S-Acetyldihydrolipoamide + CoA <-> Acetyl-CoA + dihydrolipoamide  (cytosol)
   Genes: QZ03_RS03880

20. pyruvate dehydrogenase (dihydrolipoamide dehydrogenase), EC 1.8.1.4
   dihydrolipoamide + NAD+ -> H+ + lipoamide + NADH  (cytosol)
   Genes: QZ03_RS03885 or QZ03_RS01385

21. alcohol dehydrogenase (ethanol), EC 1.1.1.1, 1.1.1.71
   Ethanol + NAD+ <-> Acetaldehyde + H+ + NADH  (cytosol)
   Genes: QZ03_RS02045 or QZ03_RS01090

22. 6-phospho-beta-glucosidase, EC 3.2.1.86
   6-Phospho-beta-D-glucosyl-(1,4)-D-glucose + H2O -> D-Glucose 6-phosphate + D-glucose  (cytosol)
   Genes: QZ03_RS03435

23. aldose 1-epimerase (glucose), reversible, EC 5.1.3.3
   beta D-glucose <-> D-glucose  (cytosol)
   Genes: QZ03_RS02175 or QZ03_RS02170

24. Hexokinase (D-Glucose:ATP), EC 2.7.1.1, 2.7.1.2
   ATP + D-glucose -> ADP + D-Glucose 6-phosphate + H+  (cytosol)

25. Enolase, EC 4.2.1.11
   D-Glycerate 2-phosphate <-> H2O + Phosphoenolpyruvate  (cytosol)
   Genes: 1266068.3.557_3.peg

26. Pyruvate Kinase, EC 2.7.1.40
   ADP + H+ + Phosphoenolpyruvate -> ATP + Pyruvate  (cytosol)
   Genes: 1266068.3.832_36.peg

27. L-Lactate Dehydrogenase, EC 1.1.1.27
   L-lactate + NAD+ <-> H+ + NADH + Pyruvate  (cytosol)
   Genes: QZ03_RS04120

28. Pyruvate,phosphate dikinase., EC 2.7.9.1
   ATP + phosphate + Pyruvate -> AMP + H+ + Phosphoenolpyruvate + Diphosphate  (cytosol)
   Genes: QZ03_RS07100

29. fructose-1-phosphate kinase, EC 2.7.1.56
   ATP + D-Fructose 1-phosphate -> ADP + D-Fructose 1,6-bisphosphate + H+  (cytosol)
   Genes: QZ03_RS08075 and QZ03_RS05625

30. glucose-1-phosphate adenylyltransferase, EC 2.7.7.27
   ATP + D-Glucose 1-phosphate + H+ -> ADP alpha-D-glucoside(2-) + Diphosphate  (cytosol)
   Genes: unknown gene and QZ03_RS03745

31. Phosphofructokinase, EC 2.7.1.11
   ATP + D-Tagatose 6-phosphate -> ADP + H+ + D-Tagatose 1,6-biphosphate  (cytosol)
   Genes: (QZ03_RS05625 and QZ03_RS08075) or QZ03_RS04040

Genes: QZ03_RS03435, QZ03_RS02045, QZ03_RS01090, QZ03_RS03585, 1266068.3.557_3.peg, 1266068.3.281_5.peg, 1266068.3.524_9.peg, QZ03_RS08075, QZ03_RS05625, QZ03_RS00805, QZ03_RS02175, QZ03_RS02170, 1266068.3.733_12.peg, QZ03_RS03745, QZ03_RS04120, QZ03_RS03880, QZ03_RS03885, QZ03_RS01385, 1266068.3.831_22.peg, QZ03_RS04040, 1266068.3.160_27.peg, 1266068.3.1558_30.peg, 1266068.3.672_33.peg, QZ03_RS04560, QZ03_RS07100, 1266068.3.832_36.peg, 1266068.3.671_45.peg